Sphingolipid metabolism in Citrobacter rodentium (strain ICC168)
Subsystem of Path2Models BMID000000140746, a genome-scale metabolic model of Citrobacter rodentium (strain ICC168). It holds 2 reactions and 1 gene.
The model assigns no subsystems; reactions are grouped by the KEGG pathway of their KEGG reaction, so a group may be only a fragment of its pathway. Arrows are two-way because the pipeline did not curate directions.

1. UDP-galactose:beta-D-glucosyl-(1<->1)-ceramide beta-1,4-galactosyltransferase, EC 2.4.1.274, 2.4.1.275
   H(+) + UDP + lactosyl-N-acylsphingosine <=> beta-D-glucosyl-(1<->1)-ceramide + UDP-alpha-D-galactose  (intracellular)
   Genes: ROD_03991
   KEGG R03354, R06276

2. R06099, EC 3.2.1.23
   H2O + lactosyl-N-acylsphingosine <=> beta-D-glucosyl-(1<->1)-ceramide + D-galactopyranose  (intracellular)
   Genes: ROD_03991
   KEGG R03355, R06099